Carbon metabolism - Mycobacterium lacus
KEGG pathway mlj01200
Organism: Mycobacterium lacus (Prokaryotes > Bacteria > Actinomycetota > Mycobacterium)
Derived from the reference map by orthology, which does not show that the pathway is active here.
Only part of this genome's gene assignments is listed here.
Class: Pathway map

[Pentose phosphate pathway (Pentose phosphate cycle) (module M00004, complete in this genome)]
1) beta-D-Glucose 6-phosphate => D-Glucono-1,5-lactone 6-phosphate. beta-D-Glucose 6-phosphate + NADP+ <=> D-Glucono-1,5-lactone 6-phosphate + NADPH + H+ (R02736, EC 1.1.1.363, 1.1.1.49). Catalysed by glucose-6-phosphate 1-dehydrogenase: zwf2 (MLAC_13110). Alternatively: beta-D-Glucose 6-phosphate + NAD+ <=> D-Glucono-1,5-lactone 6-phosphate + NADH + H+ (R10907, EC 1.1.1.363). Catalysed by glucose-6-phosphate 1-dehydrogenase: zwf2.
2) D-Glucono-1,5-lactone 6-phosphate => 6-Phospho-D-gluconate. D-Glucono-1,5-lactone 6-phosphate + H2O <=> 6-Phospho-D-gluconate (R02035, EC 3.1.1.31). Catalysed by 6-phosphogluconolactonase: pgl (MLAC_13090).
3) 6-Phospho-D-gluconate => D-Ribulose 5-phosphate. 6-Phospho-D-gluconate + NADP+ <=> D-Ribulose 5-phosphate + CO2 + NADPH + H+ (R01528, EC 1.1.1.44). Catalysed by 6-phosphogluconate dehydrogenase: gnd2 (MLAC_07010), gnd1 (MLAC_17840). Alternatively: 6-Phospho-D-gluconate + NAD+ <=> D-Ribulose 5-phosphate + CO2 + NADH + H+ (R10221, EC 1.1.1.343). Catalysed by 6-phosphogluconate dehydrogenase: gnd2, gnd1.
4) D-Ribulose 5-phosphate <=> D-Xylulose 5-phosphate (R01529, EC 5.1.3.1). Catalysed by ribulose-phosphate 3-epimerase: rpe (MLAC_12760).
5) From the product of step 3: D-Ribulose 5-phosphate <=> D-Ribose 5-phosphate. D-Ribose 5-phosphate <=> D-Ribulose 5-phosphate (R01056, EC 5.3.1.6). Catalysed by ribose 5-phosphate isomerase B: rpiB (MLAC_25460).
6) D-Ribose 5-phosphate + D-Xylulose 5-phosphate <=> Sedoheptulose 7-phosphate + D-Glyceraldehyde 3-phosphate. Sedoheptulose 7-phosphate + D-Glyceraldehyde 3-phosphate <=> D-Ribose 5-phosphate + D-Xylulose 5-phosphate (R01641, EC 2.2.1.1). Catalysed by transketolase: tkt (MLAC_13130).
7) Sedoheptulose 7-phosphate + D-Glyceraldehyde 3-phosphate <=> D-Erythrose 4-phosphate + D-Fructose 6-phosphate (R08575, EC 2.2.1.2). Catalysed by transaldolase: tal (MLAC_13120).
8) D-Erythrose 4-phosphate + D-Xylulose 5-phosphate <=> D-Fructose 6-phosphate + D-Glyceraldehyde 3-phosphate. D-Fructose 6-phosphate + D-Glyceraldehyde 3-phosphate <=> D-Erythrose 4-phosphate + D-Xylulose 5-phosphate (R01067, EC 2.2.1.1). Catalysed by transketolase: tkt.
9) D-Fructose 6-phosphate <=> alpha-D-Glucose 6-phosphate. alpha-D-Glucose 6-phosphate <=> D-Fructose 6-phosphate (R13199, EC 5.3.1.9). Catalysed by glucose-6-phosphate isomerase: pgi (MLAC_32120).
10) alpha-D-Glucose 6-phosphate <=> beta-D-Glucose 6-phosphate (R02739, EC 5.3.1.9). Catalysed by glucose-6-phosphate isomerase: pgi.

[Glycolysis (Embden-Meyerhof pathway), glucose => pyruvate (module M00001, complete in this genome)]
1) alpha-D-Glucose => alpha-D-Glucose 6-phosphate. ATP + alpha-D-Glucose <=> ADP + alpha-D-Glucose 6-phosphate (R01786, EC 2.7.1.2). Catalysed by glucokinase: MLAC_35240. Alternatively: Polyphosphate + alpha-D-Glucose <=> Polyphosphate + alpha-D-Glucose 6-phosphate (R02189, EC 2.7.1.63). Catalysed by polyphosphate glucokinase: ppgK (MLAC_26320).
2) alpha-D-Glucose 6-phosphate <=> D-Fructose 6-phosphate. Reaction R13199 (pgi), as in step 9 of module M00004.
3) D-Fructose 6-phosphate => D-Fructose 1,6-bisphosphate. ATP + D-Fructose 6-phosphate <=> ADP + D-Fructose 1,6-bisphosphate (R00756, EC 2.7.1.11). Catalysed by 6-phosphofructokinase 2: pfkB (MLAC_23480); ATP-dependent phosphofructokinase / diphosphate-dependent phosphofructokinase: pfkA (MLAC_29400).
4) D-Fructose 1,6-bisphosphate <=> Glycerone phosphate + D-Glyceraldehyde 3-phosphate (R01068, EC 4.1.2.13). Catalysed by fructose-bisphosphate aldolase, class II: fba (MLAC_37950).
5) Glycerone phosphate <=> D-Glyceraldehyde 3-phosphate. D-Glyceraldehyde 3-phosphate <=> Glycerone phosphate (R01015, EC 5.3.1.1). Catalysed by triosephosphate isomerase (TIM): tpiA (MLAC_13050).
6) D-Glyceraldehyde 3-phosphate <=> 3-Phospho-D-glyceroyl phosphate. D-Glyceraldehyde 3-phosphate + Orthophosphate + NAD+ <=> 3-Phospho-D-glyceroyl phosphate + NADH + H+ (R01061, EC 1.2.1.12). Catalysed by glyceraldehyde 3-phosphate dehydrogenase (phosphorylating): gap (MLAC_13030).
7) 3-Phospho-D-glyceroyl phosphate <=> 3-Phospho-D-glycerate. ATP + 3-Phospho-D-glycerate <=> ADP + 3-Phospho-D-glyceroyl phosphate (R01512, EC 2.7.2.3). Catalysed by phosphoglycerate kinase: pgk (MLAC_13040).
8) 3-Phospho-D-glycerate <=> 2-Phospho-D-glycerate. 2-Phospho-D-glycerate <=> 3-Phospho-D-glycerate (R01518, EC 5.4.2.11). Catalysed by 2,3-bisphosphoglycerate-dependent phosphoglycerate mutase: gpmA (MLAC_36660).
9) 2-Phospho-D-glycerate <=> Phosphoenolpyruvate. 2-Phospho-D-glycerate <=> Phosphoenolpyruvate + H2O (R00658, EC 4.2.1.11). Catalysed by enolase 1/2/3: eno (MLAC_31270).
10) Phosphoenolpyruvate => Pyruvate. ATP + Pyruvate <=> ADP + Phosphoenolpyruvate (R00200, EC 2.7.1.40). Catalysed by pyruvate kinase: pykA (MLAC_14860).

[Citrate cycle (TCA cycle, Krebs cycle) (module M00009, complete in this genome)]
1) Acetyl-CoA + Oxaloacetate <=> Citrate. Citrate + CoA <=> Acetyl-CoA + H2O + Oxaloacetate (R00351, EC 2.3.3.1, 2.3.3.5). Catalysed by citrate synthase: citA (MLAC_03800), gltA2 (MLAC_03860), prpC (MLAC_07220).
2) Citrate => Isocitrate. Citrate <=> cis-Aconitate + H2O (R01325, EC 4.2.1.3). Catalysed by aconitate hydratase: acn (MLAC_13420). Then: Isocitrate <=> cis-Aconitate + H2O (R01900, EC 4.2.1.3). Catalysed by aconitate hydratase: acn. Alternatively: Citrate <=> Isocitrate (R01324, EC 4.2.1.3). Catalysed by aconitate hydratase: acn.
3) Isocitrate => 2-Oxoglutarate. Isocitrate + NADP+ <=> Oxalosuccinate + NADPH + H+ (R01899, EC 1.1.1.42). Catalysed by isocitrate dehydrogenase: icd (MLAC_33070), icd2 (MLAC_41910). Then: Oxalosuccinate <=> 2-Oxoglutarate + CO2 (R00268, EC 1.1.1.42). Catalysed by isocitrate dehydrogenase: icd, icd2. Alternatively: Isocitrate + NADP+ <=> 2-Oxoglutarate + CO2 + NADPH + H+ (R00267, EC 1.1.1.42). Catalysed by isocitrate dehydrogenase: icd, icd2.
4) 2-Oxoglutarate + Enzyme N6-(lipoyl)lysine => [Dihydrolipoyllysine-residue succinyltransferase] S-succinyldihydrolipoyllysine. 2-Oxoglutarate + Thiamin diphosphate <=> 3-Carboxy-1-hydroxypropyl-ThPP + CO2 (R00621, EC 1.2.4.2). Catalysed by multifunctional 2-oxoglutarate metabolism enzyme: kgd (MLAC_08740). Then: 3-Carboxy-1-hydroxypropyl-ThPP + Enzyme N6-(lipoyl)lysine <=> [Dihydrolipoyllysine-residue succinyltransferase] S-succinyldihydrolipoyllysine + Thiamin diphosphate (R03316, EC 1.2.4.2). Catalysed by multifunctional 2-oxoglutarate metabolism enzyme: kgd. Alternatively: 2-Oxoglutarate + Enzyme N6-(lipoyl)lysine <=> [Dihydrolipoyllysine-residue succinyltransferase] S-succinyldihydrolipoyllysine + CO2 (R01700, EC 1.2.4.2). Catalysed by multifunctional 2-oxoglutarate metabolism enzyme: kgd.
5) [Dihydrolipoyllysine-residue succinyltransferase] S-succinyldihydrolipoyllysine => Succinyl-CoA + Enzyme N6-(dihydrolipoyl)lysine. Succinyl-CoA + Enzyme N6-(dihydrolipoyl)lysine <=> CoA + [Dihydrolipoyllysine-residue succinyltransferase] S-succinyldihydrolipoyllysine (R02570, EC 2.3.1.61). Catalysed by multifunctional 2-oxoglutarate metabolism enzyme: kgd.
6) Enzyme N6-(dihydrolipoyl)lysine => Enzyme N6-(lipoyl)lysine. Enzyme N6-(dihydrolipoyl)lysine + NAD+ <=> Enzyme N6-(lipoyl)lysine + NADH + H+ (R07618, EC 1.8.1.4). Catalysed by dihydrolipoyl dehydrogenase: lpdC (MLAC_36950).
Alternative to steps 4-5: 2-Oxoglutarate <=> Succinyl-CoA. 2 Reduced ferredoxin + Succinyl-CoA + CO2 + 2 H+ <=> 2 Oxidized ferredoxin + 2-Oxoglutarate + CoA (R01197, EC 1.2.7.11, 1.2.7.3). Catalysed by 2-oxoglutarate/2-oxoacid ferredoxin oxidoreductase subunit alpha: MLAC_25380; 2-oxoglutarate/2-oxoacid ferredoxin oxidoreductase subunit beta: korB (MLAC_25370).
7) Succinyl-CoA <=> Succinate. ATP + Succinate + CoA <=> ADP + Orthophosphate + Succinyl-CoA (R00405, EC 6.2.1.5). Catalysed by succinyl-CoA synthetase alpha subunit: sucD (MLAC_32040); succinyl-CoA synthetase beta subunit: sucC (MLAC_32050).
8) Succinate <=> Fumarate. Quinone + Succinate <=> Hydroquinone + Fumarate (R02164, EC 1.3.5.1). Catalysed by succinate dehydrogenase flavoprotein subunit: sdhA (MLAC_32900), MLAC_39380; succinate dehydrogenase iron-sulfur subunit: sdhB (MLAC_32910), MLAC_39390; succinate dehydrogenase cytochrome b subunit: sdhC (MLAC_32880); succinate dehydrogenase membrane anchor subunit: sdhD (MLAC_32890); succinate dehydrogenase flavoprotein subunit: frdA (MLAC_14340); succinate dehydrogenase iron-sulfur subunit: frdB (MLAC_14350); succinate dehydrogenase subunit C: frdC (MLAC_14360); succinate dehydrogenase subunit D: frdD (MLAC_14370).
9) Fumarate <=> (S)-Malate. (S)-Malate <=> Fumarate + H2O (R01082, EC 4.2.1.2). Catalysed by fumarate hydratase, class II: fumC (MLAC_06740).
10) (S)-Malate => Oxaloacetate. (S)-Malate + NAD+ <=> Oxaloacetate + NADH + H+ (R00342, EC 1.1.1.37). Catalysed by malate dehydrogenase: mdh (MLAC_08660). Alternatively: (S)-Malate + Quinone <=> Oxaloacetate + Hydroquinone (R00361, EC 1.1.5.4). Catalysed by malate dehydrogenase (quinone): mqo (MLAC_27700).

[Methylcitrate cycle (module M00982, complete in this genome)]
1) Oxaloacetate + Propanoyl-CoA <=> 2-Methylcitrate. 2-Methylcitrate + CoA <=> Propanoyl-CoA + Oxaloacetate + H2O (R00931, EC 2.3.3.5). Catalysed by 2-methylcitrate synthase: prpC.
2) 2-Methylcitrate => 2-Methyl-trans-aconitate. Reaction R11263.
3) 2-Methyl-trans-aconitate => (Z)-But-2-ene-1,2,3-tricarboxylate. Reaction R11264.
Alternative to steps 2-3: 2-Methylcitrate => (Z)-But-2-ene-1,2,3-tricarboxylate. 2-Methylcitrate <=> (Z)-But-2-ene-1,2,3-tricarboxylate + H2O (R04424, EC 4.2.1.79). Catalysed by 2-methylcitrate dehydratase: prpD (MLAC_07200).
4) (Z)-But-2-ene-1,2,3-tricarboxylate <=> (2S,3R)-3-Hydroxybutane-1,2,3-tricarboxylate. (2S,3R)-3-Hydroxybutane-1,2,3-tricarboxylate <=> (Z)-But-2-ene-1,2,3-tricarboxylate + H2O (R04425, EC 4.2.1.99). Catalysed by aconitate hydratase A / 2-methylisocitrate dehydratase: acn.
5) (2S,3R)-3-Hydroxybutane-1,2,3-tricarboxylate <=> Succinate. (2S,3R)-3-Hydroxybutane-1,2,3-tricarboxylate <=> Pyruvate + Succinate (R00409, EC 4.1.3.30). Catalysed by isocitrate/methylisocitrate lyase: aceA_1 (MLAC_18920), aceA_2 (MLAC_36900); methylisocitrate lyase: MLAC_07210.
6) Succinate <=> Fumarate. Reaction R02164 (sdhA, MLAC_39380, sdhB, MLAC_39390, sdhC, sdhD, frdA, frdB, frdC, frdD), as in step 8 of module M00009.
7) Fumarate <=> (S)-Malate. Reaction R01082 (fumC), as in step 9 of module M00009.
8) (S)-Malate => Oxaloacetate. Reaction R00342 (mdh), as in step 10 of module M00009. Alternatively: Reaction R00361 (mqo), as in step 10 of module M00009.

[Glyoxylate cycle (module M00012, complete in this genome)]
1) Acetyl-CoA + Oxaloacetate <=> Citrate. Reaction R00351 (citA, gltA2, prpC), as in step 1 of module M00009.
2) Citrate => cis-Aconitate. Reaction R01325 (acn), as in step 2 of module M00009.
3) cis-Aconitate => Isocitrate. Reaction R01900 (acn), as in step 2 of module M00009.
4) Isocitrate => Glyoxylate. Isocitrate <=> Succinate + Glyoxylate (R00479, EC 4.1.3.1). Catalysed by isocitrate/methylisocitrate lyase: aceA_1, aceA_2.
5) Acetyl-CoA + Glyoxylate <=> (S)-Malate. (S)-Malate + CoA <=> Acetyl-CoA + H2O + Glyoxylate (R00472, EC 2.3.3.9). Catalysed by malate synthase: glcB (MLAC_17790).
6) (S)-Malate <=> Oxaloacetate. Reaction R00342 (mdh), as in step 10 of module M00009.

[Glycine cleavage system (module M00621, complete in this genome)]
1) Glycine + Lipoylprotein <=> [Protein]-S8-aminomethyldihydrolipoyllysine + CO2 (R03425, EC 1.4.4.2). Catalysed by glycine cleavage system P protein (glycine dehydrogenase): gcvP (MLAC_17760).
2) [Protein]-S8-aminomethyldihydrolipoyllysine + Tetrahydrofolate <=> Dihydrolipoylprotein + 5,10-Methylenetetrahydrofolate + Ammonia (R04125, EC 2.1.2.10). Catalysed by glycine cleavage system T protein (aminomethyltransferase): gcvT (MLAC_22200).
3) Dihydrolipoylprotein => Lipoylprotein. Dihydrolipoylprotein + NAD+ <=> Lipoylprotein + NADH + H+ (R03815, EC 1.8.1.4). Catalysed by dihydrolipoyl dehydrogenase: lpdC.
4) From the substrate of step 2: Glycine + Tetrahydrofolate => Ammonia + 5,10-Methylenetetrahydrofolate. Glycine + Tetrahydrofolate + NAD+ <=> 5,10-Methylenetetrahydrofolate + Ammonia + CO2 + NADH + H+ (R01221, EC 1.4.1.27). Catalysed by glycine cleavage system P protein (glycine dehydrogenase): gcvP; dihydrolipoyl dehydrogenase: lpdC; glycine cleavage system T protein (aminomethyltransferase): gcvT; glycine cleavage system H protein: gcvH (MLAC_17710).

[Serine biosynthesis, glycerate-3P => serine (module M00020, complete in this genome)]
1) 3-Phospho-D-glycerate => 3-Phosphonooxypyruvate. 3-Phospho-D-glycerate + NAD+ <=> 3-Phosphonooxypyruvate + NADH + H+ (R01513, EC 1.1.1.95). Catalysed by D-3-phosphoglycerate dehydrogenase / 2-oxoglutarate reductase: serA (MLAC_29280), serA2 (MLAC_34270).
2) 3-Phosphonooxypyruvate => O-Phospho-L-serine. O-Phospho-L-serine + 2-Oxoglutarate <=> 3-Phosphonooxypyruvate + L-Glutamate (R04173, EC 2.6.1.52). Catalysed by phosphoserine aminotransferase: serC (MLAC_03760).
3) O-Phospho-L-serine => L-Serine. O-Phospho-L-serine + H2O <=> L-Serine + Orthophosphate (R00582, EC 3.1.3.3). Catalysed by phosphoserine phosphatase: serB2 (MLAC_29840).

[Propanoyl-CoA metabolism, propanoyl-CoA => succinyl-CoA (module M00741, complete in this genome)]
1) Propanoyl-CoA => (S)-Methylmalonyl-CoA. ATP + Propanoyl-CoA + HCO3- <=> ADP + Orthophosphate + (S)-Methylmalonyl-CoA (R01859, EC 6.4.1.3). Catalysed by acetyl-CoA/propionyl-CoA/long-chain acyl-CoA carboxylase, biotin carboxylase, biotin carboxyl carrier protein: accA3 (MLAC_32480); acetyl-CoA/propionyl-CoA carboxylase carboxyl transferase subunit: accD6 (MLAC_22610); propionyl-CoA/long-chain acyl-CoA carboxylase carboxyl transferase subunit: accD5 (MLAC_32400); acyl-CoA carboxylase epsilon subunit: MLAC_32410.
2) (S)-Methylmalonyl-CoA => (R)-Methylmalonyl-CoA. (R)-Methylmalonyl-CoA <=> (S)-Methylmalonyl-CoA (R02765, EC 5.1.99.1). Catalysed by methylmalonyl-CoA/ethylmalonyl-CoA epimerase: MLAC_09890.
3) (R)-Methylmalonyl-CoA <=> Succinyl-CoA (R00833, EC 5.4.99.2). Catalysed by methylmalonyl-CoA mutase: mutA (MLAC_13640), mutB (MLAC_13650); methylmalonyl-CoA mutase, N-terminal domain: MLAC_01940; methylmalonyl-CoA mutase, C-terminal domain: MLAC_01950.

[Cysteine biosynthesis, serine => cysteine (module M00021, complete in this genome)]
1) L-Serine => O-Acetyl-L-serine. L-Serine + Acetyl-CoA <=> O-Acetyl-L-serine + CoA (R00586, EC 2.3.1.30). Catalysed by serine O-acetyltransferase: cysE (MLAC_24040).
2) O-Acetyl-L-serine + Hydrogen sulfide => L-Cysteine. O-Acetyl-L-serine + Hydrogen sulfide <=> L-Cysteine + Acetate (R00897, EC 2.5.1.47). Catalysed by cysteine synthase: cysK (MLAC_24030), MLAC_46120.

[Phosphate acetyltransferase-acetate kinase pathway, acetyl-CoA => acetate (module M00579, complete in this genome)]
1) Acetyl-CoA <=> Acetyl phosphate. Acetyl-CoA + Orthophosphate <=> CoA + Acetyl phosphate (R00230, EC 2.3.1.8). Catalysed by phosphate acetyltransferase: pta (MLAC_37670).
2) Acetyl phosphate <=> Acetate. ATP + Acetate <=> ADP + Acetyl phosphate (R00315, EC 2.7.2.1). Catalysed by acetate kinase: ackA (MLAC_37660).

[Reductive citrate cycle (Arnon-Buchanan cycle) (module M00173, partly present)]
1) Acetyl-CoA <=> Pyruvate. 2 Reduced ferredoxin + Acetyl-CoA + CO2 + 2 H+ <=> 2 Oxidized ferredoxin + Pyruvate + CoA (R01196, EC 1.2.7.11). Catalysed by 2-oxoglutarate/2-oxoacid ferredoxin oxidoreductase subunit alpha: MLAC_25380; 2-oxoglutarate/2-oxoacid ferredoxin oxidoreductase subunit beta: korB.
2) Pyruvate => Phosphoenolpyruvate. ATP + Pyruvate + H2O <=> AMP + Phosphoenolpyruvate + Orthophosphate (R00199, EC 2.7.9.2). Catalysed by pyruvate, water dikinase: MLAC_23360. Alternatively: ATP + Pyruvate + Orthophosphate <=> AMP + Phosphoenolpyruvate + Diphosphate (R00206, EC 2.7.9.1). Catalysed by pyruvate, orthophosphate dikinase: ppdK (MLAC_07140).
3) Phosphoenolpyruvate => Oxaloacetate. Orthophosphate + Oxaloacetate <=> H2O + Phosphoenolpyruvate + CO2 (R00345, EC 4.1.1.31). Catalysed by phosphoenolpyruvate carboxylase: ppc (MLAC_13070).
Alternative to steps 2-3: Pyruvate => Oxaloacetate. ATP + Pyruvate + HCO3- <=> ADP + Orthophosphate + Oxaloacetate (R00344, EC 6.4.1.1). Catalysed by pyruvate carboxylase: pca (MLAC_29000).
4) Oxaloacetate <=> (S)-Malate. Reaction R00342 (mdh), as in step 10 of module M00009.
5) (S)-Malate <=> Fumarate. Reaction R01082 (fumC), as in step 9 of module M00009.
6) Fumarate <=> Succinate. Reaction R02164 (sdhA, MLAC_39380, sdhB, MLAC_39390, sdhC, sdhD, frdA, frdB, frdC, frdD), as in step 8 of module M00009.
7) Succinate <=> Succinyl-CoA. Reaction R00405 (sucD, sucC), as in step 7 of module M00009.
8) Succinyl-CoA <=> 2-Oxoglutarate. Reaction R01197 (MLAC_25380, korB), as in the alternative to steps 4-5 of module M00009.
9) 2-Oxoglutarate <=> Isocitrate. Reaction R00267 (icd, icd2), as in step 3 of module M00009.
10) Isocitrate => cis-Aconitate. Reaction R01900 (acn), as in step 2 of module M00009.
11) cis-Aconitate => Citrate. Reaction R01325 (acn), as in step 2 of module M00009.
12) Citrate => (3S)-Citryl-CoA. Reaction R01322.
13) (3S)-Citryl-CoA => Oxaloacetate + Acetyl-CoA. Reaction R00354.

[Reductive pentose phosphate cycle (Calvin cycle) (module M00165, partly present)]
1) CO2 + D-Ribulose 1,5-bisphosphate => 3-Phospho-D-glycerate. Reaction R00024.
2) 3-Phospho-D-glycerate <=> 3-Phospho-D-glyceroyl phosphate. Reaction R01512 (pgk), as in step 7 of module M00001.
3) 3-Phospho-D-glyceroyl phosphate <=> D-Glyceraldehyde 3-phosphate. Reaction R01061 (gap), as in step 6 of module M00001.
4) D-Glyceraldehyde 3-phosphate <=> Glycerone phosphate. Reaction R01015 (tpiA), as in step 5 of module M00001.
5) D-Glyceraldehyde 3-phosphate + Glycerone phosphate <=> D-Fructose 1,6-bisphosphate. Reaction R01068 (fba), as in step 4 of module M00001.
6) D-Fructose 1,6-bisphosphate => D-Fructose 6-phosphate. D-Fructose 1,6-bisphosphate + H2O <=> D-Fructose 6-phosphate + Orthophosphate (R00762, EC 3.1.3.11). Catalysed by fructose-1,6-bisphosphatase II: glpX (MLAC_06750).
7) D-Fructose 6-phosphate + D-Glyceraldehyde 3-phosphate <=> D-Erythrose 4-phosphate + D-Xylulose 5-phosphate. Reaction R01067 (tkt), as in step 8 of module M00004.
8) D-Erythrose 4-phosphate + Glycerone phosphate => Sedoheptulose 1,7-bisphosphate. Sedoheptulose 1,7-bisphosphate <=> Glycerone phosphate + D-Erythrose 4-phosphate (R01829, EC 4.1.2.13). Catalysed by fructose-bisphosphate aldolase, class II: fba.
9) From the product of step 7: D-Erythrose 4-phosphate + D-Fructose 6-phosphate <=> Sedoheptulose 7-phosphate + D-Glyceraldehyde 3-phosphate. Reaction R08575 (tal), as in step 7 of module M00004.
10) From the product of step 8: Sedoheptulose 1,7-bisphosphate => Sedoheptulose 7-phosphate. Reaction R01845.
11) Sedoheptulose 7-phosphate + D-Glyceraldehyde 3-phosphate <=> D-Ribose 5-phosphate + D-Xylulose 5-phosphate. Reaction R01641 (tkt), as in step 6 of module M00004.
12) D-Ribose 5-phosphate <=> D-Ribulose 5-phosphate. Reaction R01056 (rpiB), as in step 5 of module M00004.
13) From the product of step 11: D-Xylulose 5-phosphate <=> D-Ribulose 5-phosphate. Reaction R01529 (rpe), as in step 4 of module M00004.
14) D-Ribulose 5-phosphate => D-Ribulose 1,5-bisphosphate. Reaction R01523.

[Further reactions]
Acetyl-CoA => Malonyl-CoA. ATP + Acetyl-CoA + HCO3- <=> ADP + Orthophosphate + Malonyl-CoA (R00742, EC 6.4.1.2). Catalysed by acetyl-CoA/propionyl-CoA/long-chain acyl-CoA carboxylase, biotin carboxylase, biotin carboxyl carrier protein: accA3; acetyl-CoA/propionyl-CoA carboxylase carboxyl transferase subunit: accD6.
3-Hydroxypropionyl-CoA => Propenoyl-CoA. 3-Hydroxypropionyl-CoA <=> Propenoyl-CoA + H2O (R03045, EC 4.2.1.17). Catalysed by 3-hydroxyacyl-CoA dehydrogenase / enoyl-CoA hydratase / 3-hydroxybutyryl-CoA epimerase: fadB (MLAC_03430).
2-Methylfumaryl-CoA <=> 3-Methylfumaryl-CoA (R09283, EC 5.4.1.3). Catalysed by 2-methylfumaryl-CoA isomerase: MLAC_10180.
Crotonoyl-CoA <=> (S)-3-Hydroxybutanoyl-CoA. (S)-3-Hydroxybutanoyl-CoA <=> Crotonoyl-CoA + H2O (R03026, EC 4.2.1.17). Catalysed by 3-hydroxyacyl-CoA dehydrogenase / enoyl-CoA hydratase / 3-hydroxybutyryl-CoA epimerase: fadB.
(S)-3-Hydroxybutanoyl-CoA <=> Acetoacetyl-CoA. (S)-3-Hydroxybutanoyl-CoA + NAD+ <=> Acetoacetyl-CoA + NADH + H+ (R01975, EC 1.1.1.35). Catalysed by 3-hydroxyacyl-CoA dehydrogenase / enoyl-CoA hydratase / 3-hydroxybutyryl-CoA epimerase: fadB.
Acetoacetyl-CoA <=> Acetyl-CoA. 2 Acetyl-CoA <=> CoA + Acetoacetyl-CoA (R00238, EC 2.3.1.16, 2.3.1.9). Catalysed by acetyl-CoA C-acetyltransferase: ltp3_1 (MLAC_00200), atoB (MLAC_02040), fadA (MLAC_03420), MLAC_04090, fadA3 (MLAC_06350), fadA4 (MLAC_09900), MLAC_10170, MLAC_18100, fadA2 (MLAC_39440), fadA6 (MLAC_47520), fadA5 (MLAC_47620), ltp3_2 (MLAC_47920).
(2S)-Ethylmalonyl-CoA <=> (2R)-Ethylmalonyl-CoA (R09979, EC 5.1.99.1). Catalysed by methylmalonyl-CoA/ethylmalonyl-CoA epimerase: MLAC_09890.
Glycine => L-Serine. 5,10-Methylenetetrahydrofolate + Glycine + H2O <=> Tetrahydrofolate + L-Serine (R00945, EC 2.1.2.1). Catalysed by glycine hydroxymethyltransferase: glyA1 (MLAC_06550), glyA2 (MLAC_41660).
(S)-Malate <=> Pyruvate. (S)-Malate + NAD+ <=> Pyruvate + CO2 + NADH + H+ (R00214, EC 1.1.1.38). Catalysed by malate dehydrogenase (oxaloacetate-decarboxylating): MLAC_08700, mez (MLAC_23970).
Acetate => Acetyl-CoA. ATP + Acetate + CoA <=> AMP + Diphosphate + Acetyl-CoA (R00235, EC 6.2.1.1). Catalysed by acetyl-CoA synthetase: acsA_1 (MLAC_23520), acsA_2 (MLAC_46300).
10-Formyltetrahydrofolate => 5,10-Methenyltetrahydrofolate. 5,10-Methenyltetrahydrofolate + H2O <=> 10-Formyltetrahydrofolate + H+ (R01655, EC 3.5.4.9). Catalysed by methylenetetrahydrofolate dehydrogenase (NADP+) / methenyltetrahydrofolate cyclohydrolase: folD (MLAC_33190).
5,10-Methenyltetrahydrofolate => 5,10-Methylenetetrahydrofolate. 5,10-Methylenetetrahydrofolate + NADP+ <=> 5,10-Methenyltetrahydrofolate + NADPH (R01220, EC 1.5.1.5). Catalysed by methylenetetrahydrofolate dehydrogenase (NADP+) / methenyltetrahydrofolate cyclohydrolase: folD.
3-Oxopropanoate => Acetyl-CoA. 3-Oxopropanoate + CoA + NAD+ <=> Acetyl-CoA + CO2 + NADH + H+ (R00705, EC 1.2.1.18, 1.2.1.27). Catalysed by malonate-semialdehyde dehydrogenase (acetylating) / methylmalonate-semialdehyde dehydrogenase: mmsA (MLAC_34110).
3-Oxopropanoate => Acetyl-CoA. 3-Oxopropanoate + CoA + NADP+ <=> Acetyl-CoA + CO2 + NADPH + H+ (R00706, EC 1.2.1.18). Catalysed by malonate-semialdehyde dehydrogenase (acetylating) / methylmalonate-semialdehyde dehydrogenase: mmsA.
D-Ribose 5-phosphate <=> 5-Phospho-alpha-D-ribose 1-diphosphate. ATP + D-Ribose 5-phosphate <=> AMP + 5-Phospho-alpha-D-ribose 1-diphosphate (R01049, EC 2.7.6.1). Catalysed by ribose-phosphate pyrophosphokinase: prs (MLAC_31360).
Pyruvate => Acetyl-CoA. Pyruvate + CoA + NAD+ <=> Acetyl-CoA + CO2 + NADH + H+ (R00209, EC 1.2.1.104). Catalysed by pyruvate dehydrogenase E1 component subunit alpha: pdhA (MLAC_23530); pyruvate dehydrogenase E1 component subunit beta: pdhB (MLAC_23540); pyruvate dehydrogenase E1 component: aceE (MLAC_22550); dihydrolipoyl dehydrogenase: lpdC; pyruvate dehydrogenase E2 component (dihydrolipoyllysine-residue acetyltransferase): dlaT (MLAC_22240), MLAC_23550.
(S)-3-Hydroxybutanoyl-CoA <=> Acetoacetyl-CoA. (S)-3-Hydroxybutanoyl-CoA + NADP+ <=> Acetoacetyl-CoA + NADPH + H+ (R01976, EC 1.1.1.157). Catalysed by 3-hydroxybutyryl-CoA dehydrogenase: fadB3 (MLAC_16120), fadB2 (MLAC_36890).
2-Oxoglutarate => Succinyl-CoA. 2-Oxoglutarate + CoA + NAD+ <=> Succinyl-CoA + CO2 + NADH + H+ (R08549, EC 1.2.1.105). Catalysed by dihydrolipoyl dehydrogenase: lpdC; multifunctional 2-oxoglutarate metabolism enzyme: kgd.
alpha-D-Glucose 6-phosphate <=> beta-D-Fructose 6-phosphate (R02740, EC 5.3.1.9). Catalysed by glucose-6-phosphate isomerase: pgi.
L-Serine => Ammonia + Pyruvate. L-Serine <=> Pyruvate + Ammonia (R00220, EC 4.3.1.17, 4.3.1.19). Catalysed by L-serine dehydratase: sdaA (MLAC_41650); threonine dehydratase: ilvA (MLAC_14390).
D-Gluconic acid => 6-Phospho-D-gluconate. ATP + D-Gluconic acid <=> ADP + 6-Phospho-D-gluconate (R01737, EC 2.7.1.12). Catalysed by gluconokinase: aroK_2 (MLAC_20200).
Formaldehyde => Formate. S-(Hydroxymethyl)glutathione + NAD+ <=> S-Formylglutathione + NADH + H+ (R06983, EC 1.1.1.284). Catalysed by S-(hydroxymethyl)glutathione dehydrogenase / alcohol dehydrogenase: adhB (MLAC_00890).

[Modules complete in this genome]
Serine biosynthesis, glycerate-3P => serine (M00020)
Cysteine biosynthesis, serine => cysteine (M00021)
Citrate cycle, first carbon oxidation, oxaloacetate => 2-oxoglutarate (M00010)
Citrate cycle, second carbon oxidation, 2-oxoglutarate => oxaloacetate (M00011)
Glyoxylate cycle (M00012)
Glycolysis, core module involving three-carbon compounds (M00002)
Pentose phosphate pathway (Pentose phosphate cycle) (M00004)
PRPP biosynthesis, ribose-5P => PRPP (M00005)
Pentose phosphate pathway, oxidative phase, glucose-6P => ribulose-5P (M00006)
Glycolysis (Embden-Meyerhof pathway), glucose => pyruvate (M00001)
Pentose phosphate pathway, non-oxidative phase, fructose-6P => ribose-5P (M00007)
Citrate cycle (TCA cycle, Krebs cycle) (M00009)
Propanoyl-CoA metabolism, propanoyl-CoA => succinyl-CoA (M00741)
Glycine cleavage system (M00621)
Phosphate acetyltransferase-acetate kinase pathway, acetyl-CoA => acetate (M00579)
CAM (Crassulacean acid metabolism), dark (M00168)
Pyruvate oxidation, pyruvate => acetyl-CoA (M00307)
Methylcitrate cycle (M00982)
